A KEGG organism pathway
Organism: Campylobacter coli FB1 (Prokaryotes > Bacteria > Campylobacterota > Campylobacter)
Projected from a reference pathway through KEGG orthologs, so not all of it need apply to this organism.

[Reaction sequence 1 (genes listed for only part of it)]
1) D-Erythrose 4-phosphate <=> 4-Phospho-D-erythronate. Reaction R01825. No gene is listed for this step.
2) 4-Phospho-D-erythronate <=> 2-Oxo-3-hydroxy-4-phosphobutanoate. Reaction R04210. No gene is listed for this step.
3) 2-Oxo-3-hydroxy-4-phosphobutanoate <=> O-Phospho-4-hydroxy-L-threonine. O-Phospho-4-hydroxy-L-threonine + 2-Oxoglutarate <=> 2-Oxo-3-hydroxy-4-phosphobutanoate + L-Glutamate (R05085, EC 2.6.1.52). Catalysed by phosphoserine aminotransferase: serC (VC76_01735).
4) O-Phospho-4-hydroxy-L-threonine => 2-Amino-3-oxo-4-phosphonooxybutyrate. O-Phospho-4-hydroxy-L-threonine + NAD+ <=> 2-Amino-3-oxo-4-phosphonooxybutyrate + NADH + H+ (R05681, EC 1.1.1.262). Catalysed by 4-hydroxythreonine-4-phosphate dehydrogenase: pdxA (VC76_06170).
5) 2-Amino-3-oxo-4-phosphonooxybutyrate => 3-Amino-2-oxopropyl phosphate. 2-Amino-3-oxo-4-phosphonooxybutyrate <=> 3-Amino-2-oxopropyl phosphate + CO2 (R07406, EC 1.1.1.262). Catalysed by 4-hydroxythreonine-4-phosphate dehydrogenase: pdxA.
6) 3-Amino-2-oxopropyl phosphate => Pyridoxine phosphate. 3-Amino-2-oxopropyl phosphate + 1-Deoxy-D-xylulose 5-phosphate <=> Pyridoxine phosphate + Orthophosphate + 2 H2O (R05838, EC 2.6.99.2). Catalysed by pyridoxine 5-phosphate synthase: pdxJ (VC76_06165).
7) Pyridoxine phosphate => Pyridoxal phosphate. Reaction R00278. No gene is listed for this step.

[Further reactions]
O-Phospho-4-hydroxy-L-threonine => 4-Hydroxy-L-threonine. O-Phospho-4-hydroxy-L-threonine + H2O <=> 4-Hydroxy-L-threonine + Orthophosphate (R05086, EC 4.2.3.1). Catalysed by threonine synthase: thrC (VC76_03945).

The pathway described above: Vitamin B6 metabolism - Campylobacter coli FB1
KEGG pathway ccof00750
Class: Metabolism > Metabolism of cofactors and vitamins
